108.0 (lanl/friendlyNets): genome-scale metabolic model of Spirosoma linguale
File 108.0.xml in the GitHub repository lanl/friendlyNets.

The model has 1271 reactions, 1209 metabolites and 978 genes. Metabolites by compartment: cytosol 1151, extracellular space 58.
The model file names no subsystems; reactions are grouped by the subsystem or pathway that their identifiers have in BiGG, VMH, KEGG or MetaCyc, so a group may be only a fragment of its pathway.

Subsystems (reactions, genes):
- Reactions with no subsystem: 310, 244
- Transport: 70, 104
- Purine metabolism: 69, 59
- Exchange and demand reactions: 61, 0
- Pyrimidine metabolism: 55, 35
- Fatty acid biosynthesis: 32, 21
- Arginine and proline metabolism: 28, 39
- Porphyrin and chlorophyll metabolism: 25, 14
- Glycine, serine and threonine metabolism: 24, 36
- Cysteine and methionine metabolism: 21, 27
- Valine, leucine and isoleucine degradation: 19, 15
- Pentose and glucuronate interconversions: 19, 25
- Lipopolysaccharide biosynthesis: 19, 24
- Fatty acid elongation: 18, 9
- Alanine, aspartate and glutamate metabolism: 18, 27
- Pentose phosphate pathway: 18, 29
- Phenylalanine, tyrosine and tryptophan biosynthesis: 18, 20
- Glycolysis / Gluconeogenesis: 17, 28
- Folate biosynthesis: 16, 17
- Nicotinate and nicotinamide metabolism: 15, 18
- Fructose and mannose metabolism: 14, 10
- Pantothenate and CoA biosynthesis: 14, 10
- Amino sugar and nucleotide sugar metabolism: 14, 18
- Ubiquinone and other terpenoid-quinone biosynthesis: 13, 12
- Citrate cycle (TCA cycle): 12, 14
- Terpenoid backbone biosynthesis: 12, 6
- Valine, leucine and isoleucine biosynthesis: 12, 9
- Fatty Acid Degradation: 12, 14
- Lysine biosynthesis: 12, 10
- Starch and sucrose metabolism: 11, 20
- Histidine metabolism: 11, 11
- Riboflavin metabolism: 10, 5
- Galactose metabolism: 10, 12
- Tryptophan metabolism: 9, 6
- Phenylalanine metabolism: 9, 17
- Thiamine metabolism: 9, 8
- biotin biosynthesis I: 9, 7
- Pyruvate metabolism: 8, 10
- Benzoate degradation: 8, 10
- One carbon pool by folate: 8, 8
- Vitamin B6 metabolism: 7, 7
- Glyoxylate and dicarboxylate metabolism: 7, 9
- Peptidoglycan biosynthesis: 6, 5
- Streptomycin biosynthesis: 6, 25
- Tyrosine metabolism: 6, 11
- Biotin metabolism: 6, 4
- Methane metabolism: 5, 4
- Glycerophospholipid metabolism: 5, 10
- superpathway of chorismate metabolism: 4, 3
- Carotenoid biosynthesis: 4, 2
- Nitrogen metabolism: 4, 6
- Ascorbate and aldarate metabolism: 4, 3
- Glutathione metabolism: 4, 11
- Sulfur metabolism: 4, 3
- molybdenum cofactor biosynthesis: 4, 4
- cyanophycin metabolism: 4, 5
- Inositol phosphate metabolism: 3, 5
- D-Glutamine and D-glutamate metabolism: 3, 3
- Naphthalene degradation: 3, 1
- Propanoate metabolism: 3, 8
- Glycerolipid metabolism: 3, 8
- beta-Alanine metabolism: 3, 4
- 6-hydroxymethyl-dihydropterin diphosphate biosynthesis II (Methanocaldococcus): 3, 0
- ubiquinol-8 biosynthesis (eukaryotic): 3, 0
- 2-deoxy-D-glucose 6-phosphate degradation: 2, 2
- Carbon fixation in photosynthetic organisms: 2, 4
- Aminobenzoate degradation: 2, 4
- Lipid A-core biosynthesis (E. coli K-12): 2, 6
- ATP biosynthesis: 2, 10
- adenosylcobalamin biosynthesis II (aerobic): 2, 2
- D-Alanine metabolism: 2, 2
- Butanoate metabolism: 2, 4
- aerobic respiration I (cytochrome c): 2, 9
- Synthesis and degradation of ketone bodies: 2, 2
- long-chain fatty acid activation: 2, 2
- thiazole biosynthesis II (aerobic bacteria): 2, 3
- bis(guanylyl molybdenum cofactor) biosynthesis: 2, 1
- superpathway of fatty acid biosynthesis II (plant): 2, 0
- Biosynthesis of siderophore group nonribosomal peptides: 1, 1
- superpathway of (Kdo)2-lipid A biosynthesis: 1, 1
- (aminomethyl)phosphonate degradation: 1, 1
- Polycyclic aromatic hydrocarbon degradation: 1, 1
- poly(ribitol phosphate) wall teichoic acid biosynthesis I (B. subtilis): 1, 1
- Cyanoamino acid metabolism: 1, 3
- L-lysine biosynthesis I: 1, 1
- glycerol degradation I: 1, 1
- 1,3-propanediol biosynthesis (engineered): 1, 2
- superoxide radicals degradation: 1, 2
- TCA cycle VII (acetate-producers): 1, 1
- Chloroalkane and chloroalkene degradation: 1, 1
- Dioxin degradation: 1, 1
- rubber biosynthesis: 1, 1
- heterolactic fermentation: 1, 2
- Geraniol degradation: 1, 1
- superpathway of methylglyoxal degradation: 1, 1
- vancomycin resistance I: 1, 1
- enterobacterial common antigen biosynthesis: 1, 2
- Selenocompound metabolism: 1, 1
- Phenylpropanoid biosynthesis: 1, 1
- pyruvate to cytochrome bo oxidase electron transfer: 1, 1
- Caprolactam degradation: 1, 4
- Styrene degradation: 1, 2
- trehalose biosynthesis I: 1, 1
- Flavonoid biosynthesis: 1, 2
- superpathway of histidine, purine, and pyrimidine biosynthesis: 1, 1
- 9-decynoate biosynthesis: 1, 4
- muropeptide degradation: 1, 3
- sedoheptulose bisphosphate bypass: 1, 1
- pentose phosphate pathway (oxidative branch) I: 1, 1
- beta-alanine biosynthesis II: 1, 1
- superpathway of fucose and rhamnose degradation: 1, 1
- thiamine diphosphate biosynthesis I (E. coli): 1, 2
- base-degraded thiamine salvage: 1, 1
- cytidylyl molybdenum cofactor biosynthesis: 1, 2
- biotin biosynthesis II: 1, 1
- thiazole biosynthesis I (facultative anaerobic bacteria): 1, 1
- guanylyl molybdenum cofactor biosynthesis: 1, 1
- pyruvate fermentation to acetate and lactate I: 1, 4
- methylerythritol phosphate pathway I: 1, 1
- lipoate biosynthesis and incorporation III (Bacillus): 1, 1
- glycogen degradation I: 1, 1
- Lysine degradation: 1, 0
- L-lysine degradation VII: 1, 0
- fatty acid biosynthesis (plant mitochondria): 1, 0
- pyridoxal 5'-phosphate biosynthesis II: 1, 0
- fatty acid elongation -- saturated: 1, 0
- superpathway of phospholipid biosynthesis I (bacteria): 1, 0
- superpathway of phospholipid biosynthesis II (plants): 1, 0

Biomass reaction biomass: 0.0250106 core oligosaccharide lipid A + 0.00280616 Ca2+ + 0.0311453 Stearoylcardiolipin (B. subtilis) + 0.00280616 Calomide + 0.00280616 Tetrahydrofolate + 0.00280616 Ubiquinone-8 + 0.00280616 Heme + 0.00280616 Fe2+ + 0.0250106 Peptidoglycan polymer (n subunits) + 0.00280616 Menaquinone 8 + 0.00280616 Riboflavin + 0.00280616 NAD + 0.00280616 Siroheme + 40.1102 ATP + 0.219088 L-Glutamate + 0.0908319 UTP + 0.00280616 FMN + 0.00280616 Spermidine + 0.00280616 CoA + 0.0311453 phosphatidylethanolamine dioctadecanoyl + 0.0311453 Phosphatidylglycerol dioctadecanoyl + 0.00280616 Sulfate + 0.427934 L-Alanine + DNA replication + 0.00280616 Mn2+ + 0.00280616 Zn2+ + 0.211073 L-Threonine + 0.00280616 10-Formyltetrahydrofolate + 0.00280616 Pyridoxal phosphate + 0.00280616 BIOT + 0.00280616 ACP + 0.246697 L-Arginine + 0.00280616 S-Adenosyl-L-methionine + 0.0157642 TTP + Protein biosynthesis + 0.135407 GTP + 0.375389 L-Leucine + 0.00280616 GSH + 0.00280616 Co2+ + 0.00280616 Cu2+ + 0.200831 L-Aspartate + 0.184355 L-Proline + 0.0841036 CTP + 0.00280616 2-Demethylmenaquinone 8 + 0.241799 L-Isoleucine + 0.219088 L-Glutamine + 0.00280616 NADP + 0.00280616 5-Methyltetrahydrofolate + 0.50987 Glycine + 0.154519 L-Phenylalanine + RNA transcription + 0.00280616 Putrescine + 0.0162769 dCTP + 0.200831 L-Asparagine + 0.127801 L-Methionine + 0.00280616 UDP-N-acetylglucosamine + 0.0157642 dATP + 0.00280616 Cl- + 0.352233 L-Valine + 0.0250106 Bactoprenyl diphosphate + 0.120677 L-Tyrosine + 0.0472019 L-Tryptophan + 0.0162769 dGTP + 0.00280616 fe3 + 0.0761465 L-Cysteine + 0.00280616 TPP + 0.0792636 L-Histidine + 35.5403 H2O + 0.00280616 FAD + 0.179456 L-Serine + 0.00280616 K+ + 0.285438 L-Lysine + 0.00280616 Mg => Biomass + 0.00280616 Dimethylbenzimidazole + 0.00280616 apo-ACP + 40 ADP + 40 H+ + 0.4846 PPi + 39.9972 Phosphate + 0.0250106 Peptidoglycan polymer (n-1 subunits) + 0.00280616 Cobinamide